candida_albicans (mohammadmirhakkak/Candida-albicans-microbiome-interaction): Aminobenzoate degradation
Organism: Candida albicans
8 reactions and 3 genes.
The model file names no subsystems; reactions are grouped by the subsystem or pathway that their identifiers have in BiGG, VMH, KEGG or MetaCyc, so a group may be only a fragment of its pathway.

1. rxn03835
   2 H2O + 2-amino-5-oxocyclohex-1-enecarboxyl-CoA <-> CoA + CO2 + NH3 + 1,4-Cyclohexanedione  (cytosol)

2. R09274
   4-Carboxy-2-hydroxy-6-methoxy-6-oxohexa-2,4-dienoate <-> Methanol + 2-pyrone-4,6-dicarboxylate  (cytosol)

3. (S)-2-hydroxy-2-phenylacetate:acceptor 2-oxidoreductase
   FMN + (S)-mandelate <-> FMNH2 + Benzoylformate  (cytosol)

4. phenyl phosphate carboxylase
   H2O + CO2 + phenol-phosphate <-> phosphate + 4-hydroxybenzoate  (cytosol)

5. mandelamide hydrolase
   H2O + (R)-mandelamide <-> NH3 + (R)-mandelate  (cytosol)

6. benzamide hydro-lyase
   H2O + Benzonitrile <-> Benzamide  (cytosol)

7. Acylamide aminohydrolase
   H2O + Benzamide -> benzoic acid + NH3  (cytosol)
   Genes: CAALFM_C602660CA or CAALFM_C701670WA or CAALFM_C702920WA

8. (S)-2-Hydroxy-2-(4-hydroxyphenyl)acetate:oxygen 1-oxidoreductase
   oxygen + (S)-4-hydroxymandelate <-> CO2 + H2O2 + 4-hydroxybenzaldehyde  (cytosol)